Lactobacillus florum 8D (Tjmoutinho/Lactobacillus): Reactions with no subsystem (part 2 of 2)
Organism: Fructilactobacillus florum
237 reactions and 157 genes.

reaction | equation | compartment | EC | gene rule | PMID
rxn05365_c: 6-methyl-3-hydroxy-octanoyl-ACP hydro-lyase | 6-methyl-3-hydroxy-octanoyl-ACP → H2O + 6-methyl-trans-oct-2-enoyl-ACP | cytosol | 4.2.1.0 | - | -
rxn05434_c: 6-methyl-trans-oct-2-enoyl-ACP:NAD+ oxidoreductase (A-specific) | NADH + H+ + 6-methyl-trans-oct-2-enoyl-ACP → NAD + 6-methyl-octanoyl-ACP | cytosol | 1.3.1.0 | 1221538_._3_._peg_._730 | -
rxn05367_c: 6-methyl-octanoyl-ACP:malonyl-[acyl-carrier-protein] C-acyltransferase (decarboxylating) | Malonyl-acyl-carrierprotein- + 6-methyl-octanoyl-ACP → CO2 + ACP + 8-methyl-3-oxo-decanoyl-ACP | cytosol | 2.3.1.0 | 1221538_._3_._peg_._720 and 1221538_._3_._peg_._724 | -
rxn05368_c: 8-methyl-3-oxo-decanoyl-ACP:NADP+ oxidoreductase | NADPH + H+ + 8-methyl-3-oxo-decanoyl-ACP → NADP + 8-methyl-3-hydroxy-decanoyl-ACP | cytosol | 1.1.1.0 | - | -
rxn05369_c: 8-methyl-3-hydroxy-decanoyl-ACP hydro-lyase | 8-methyl-3-hydroxy-decanoyl-ACP → H2O + 8-methyl-trans-dec-2-enoyl-ACP | cytosol | 4.2.1.0 | - | -
rxn05435_c: 8-methyl-trans-dec-2-enoyl-ACP:NAD+ oxidoreductase (A-specific) | NADH + H+ + 8-methyl-trans-dec-2-enoyl-ACP → NAD + 8-methyl-decanoyl-ACP | cytosol | 1.3.1.0 | 1221538_._3_._peg_._730 | -
rxn05371_c: 8-methyl-decanoyl-ACP:malonyl-[acyl-carrier-protein] C-acyltransferase (decarboxylating) | Malonyl-acyl-carrierprotein- + 8-methyl-decanoyl-ACP → CO2 + ACP + 10-methyl-3-oxo-dodecanoyl-ACP | cytosol | 2.3.1.0 | 1221538_._3_._peg_._720 and 1221538_._3_._peg_._724 | -
rxn05372_c: 10-methyl-3-oxo-dodecanoyl-ACP:NADP+ oxidoreductase | NADPH + H+ + 10-methyl-3-oxo-dodecanoyl-ACP → NADP + 10-methyl-3-hydroxy-dodecanoyl-ACP | cytosol | 1.1.1.0 | - | -
rxn05373_c: 10-methyl-3-hydroxy-dodecanoyl-ACP hydro-lyase | 10-methyl-3-hydroxy-dodecanoyl-ACP → H2O + 10-methyl-trans-dodec-2-enoyl-ACP | cytosol | 4.2.1.0 | - | -
rxn05436_c: 10-methyl-trans-dodec-2-enoyl-ACP:NAD+ oxidoreductase (A-specific) | NADH + H+ + 10-methyl-trans-dodec-2-enoyl-ACP → NAD + 10-methyl-dodecanoyl-ACP | cytosol | 1.3.1.0 | 1221538_._3_._peg_._730 | -
rxn05375_c: 10-methyl-dodecanoyl-ACP:malonyl-[acyl-carrier-protein] C-acyltransferase (decarboxylating) | Malonyl-acyl-carrierprotein- + 10-methyl-dodecanoyl-ACP → CO2 + ACP + 12-methyl-3-oxo-tetra-decanoyl-ACP | cytosol | 2.3.1.0 | 1221538_._3_._peg_._720 and 1221538_._3_._peg_._724 | -
rxn05376_c: 12-methyl-3-oxo-tetra-decanoyl-ACP:NADP+ oxidoreductase | NADPH + H+ + 12-methyl-3-oxo-tetra-decanoyl-ACP → NADP + 12-methyl-3-hydroxy-tetra-decanoyl-ACP | cytosol | 1.1.1.0 | - | -
rxn05377_c: 12-methyl-3-hydroxy-tetra-decanoyl-ACP hydro-lyase | 12-methyl-3-hydroxy-tetra-decanoyl-ACP → H2O + 12-methyl-trans-tetra-dec-2-enoyl-ACP | cytosol | 4.2.1.0 | - | -
rxn05437_c: 12-methyl-trans-tetra-dec-2-enoyl-ACP:NAD+ oxidoreductase (A-specific) | NADH + H+ + 12-methyl-trans-tetra-dec-2-enoyl-ACP → NAD + 12-methyl-tetra-decanoyl-ACP | cytosol | 1.3.1.0 | 1221538_._3_._peg_._730 | -
rxn05379_c: 12-methyl-tetra-decanoyl-ACP:malonyl-[acyl-carrier-protein] C-acyltransferase (decarboxylating) | Malonyl-acyl-carrierprotein- + 12-methyl-tetra-decanoyl-ACP → CO2 + ACP + 14-methyl-3-oxo-hexa-decanoyl-ACP | cytosol | 2.3.1.0 | 1221538_._3_._peg_._720 and 1221538_._3_._peg_._724 | -
rxn05380_c: 14-methyl-3-oxo-hexa-decanoyl-ACP:NADP+ oxidoreductase | NADPH + H+ + 14-methyl-3-oxo-hexa-decanoyl-ACP → NADP + 14-methyl-3-hydroxy-hexa-decanoyl-ACP | cytosol | 1.1.1.0 | - | -
rxn05381_c: 14-methyl-3-hydroxy-hexa-decanoyl-ACP hydro-lyase | 14-methyl-3-hydroxy-hexa-decanoyl-ACP → H2O + 14-methyl-trans-hexa-dec-2-enoyl-ACP | cytosol | 4.2.1.0 | - | -
rxn05438_c: 14-methyl-trans-hexa-dec-2-enoyl-ACP:NAD+ oxidoreductase (A-specific) | NADH + H+ + 14-methyl-trans-hexa-dec-2-enoyl-ACP → NAD + 14-methyl-hexa-decanoyl-ACP | cytosol | 1.3.1.0 | 1221538_._3_._peg_._730 | -
rxn13783_c: DNA replication | → DNA replication | cytosol | - | (1221538_._3_._peg_._1128 or 1221538_._3_._peg_._602) and 1221538_._3_._peg_._1050 and 1221538_._3_._peg_._1051 and 1221538_._3_._peg_._1142 and 1221538_._3_._peg_._127 and 1221538_._3_._peg_._143 and 1221538_._3_._peg_._144 and 1221538_._3_._peg_._149 and 1221538_._3_._peg_._486 and 1221538_._3_._peg_._509 and 1221538_._3_._peg_._595 and 1221538_._3_._peg_._596 and 1221538_._3_._peg_._599 and 1221538_._3_._peg_._600 and 1221538_._3_._peg_._777 and 1221538_._3_._peg_._784 and 1221538_._3_._peg_._917 and 1221538_._3_._peg_._969 and 1221538_._3_._peg_._982 | -
rxn03046_c: ATP:guanidinoethyyl-methyl-phosphate phosphotransferase | ATP + Guanidinoethyl methyl phosphate ⇌ ADP + H+ + N'-Phosphoguanidinoethyl methyl phosphate | cytosol | 2.7.3.7 | 1221538_._3_._peg_._655 | -
rxn00771_c: ATP:D-ribose-5-phosphate 1-phosphotransferase | ATP + H+ + ribose-5-phosphate ⇌ ADP + Ribose 1,5-bisphosphate | cytosol | 2.7.1.18 | 1221538_._3_._peg_._1183 | -
rxn10225_c: isohexadecanoyl-phosphatidate cytidylyltransferase | CTP + 1,2-diisohexadecanoyl-sn-glycerol 3-phosphate ⇌ PPi + H+ + CDP-1,2-diisohexadecanoylglycerol | cytosol | 2.7.7.41 | 1221538_._3_._peg_._194 | -
rxn10264_c: isohexadecanoyl-CDPdiacylglycerol:sn-glycerol-3-phosphate 3-phosphatidyltransferase | Glycerol-3-phosphate + CDP-1,2-diisohexadecanoylglycerol ⇌ CMP + Diisohexadecanoylphosphatidylglycerophosphate | cytosol | 2.7.8.5 | 1221538_._3_._peg_._1224 | -
rxn03463_c: rxn03463 | CMP-N-acetylneuraminate + GT1a ⇌ CMP + H+ + GQ1 | cytosol | 2.4.99.8 | 1221538_._3_._peg_._963 | -
rxn05814_c: ATP:nucleoside-phosphate phosphotransferase | ATP + Nucleoside phosphate ⇌ ADP + NDP | cytosol | 2.7.4.4 | 1221538_._3_._peg_._966 | -
rxn08308_c: CDP-diacylglycerol synthetase (n-C14:1) | CTP + 1,2-ditetradec-7-enoyl-sn-glycerol 3-phosphate ⇌ PPi + H+ + CDP-1,2-ditetradec-7-enoylglycerol | cytosol | 2.7.7.41 | 1221538_._3_._peg_._194 | -
rxn09110_c: Phosphatidylglycerol synthase (n-C14:1) | Glycerol-3-phosphate + CDP-1,2-ditetradec-7-enoylglycerol ⇌ CMP + Phosphatidylglycerophosphate ditetradec-7-enoyl | cytosol | 2.7.8.5 | 1221538_._3_._peg_._1224 | -
rxn03185_c: rxn03185 | CMP-N-acetylneuraminate + GD1a ⇌ CMP + H+ + GT1b | cytosol | 2.4.99.8 | 1221538_._3_._peg_._963 | -
rxn02687_c: rxn02687 | NAD + (R)-Mandelate ⇌ NADH + H+ + Benzoylformate | cytosol | 1.1.1.379, 1.2.1.- | 1221538_._3_._peg_._31 | -
rxn02703_c: ATP:sedoheptulose 1-phosphotransferase | ATP + Volemulose ⇌ ADP + Sedoheptulose 1-phosphate | cytosol | 2.7.1.3 | 1221538_._3_._peg_._286 | -
rxn08521_c: reduced-riboflavin:NAD+ oxidoreductase | NADH + 2 H+ + Riboflavin ⇌ NAD + Reduced riboflavin | cytosol | 1.5.1.30, 1.5.1.41 | 1221538_._3_._peg_._960 | -
rxn10060_c: NAD kinase (dTTP) | NAD + TTP ⇌ NADP + H+ + dTDP | cytosol | 2.7.1.23 | 1221538_._3_._peg_._1068 | -
rxn12638_c: methionyl aminopeptidase | H2O + gly-pro-L → Glycine + L-Proline | cytosol | - | 1221538_._3_._peg_._515 | -
rxn10222_c: isotetradecanoyl-phosphatidate cytidylyltransferase | CTP + 1,2-diisotetradecanoyl-sn-glycerol 3-phosphate ⇌ PPi + H+ + CDP-1,2-diisotetradecanoylglycerol | cytosol | 2.7.7.41 | 1221538_._3_._peg_._194 | -
rxn10261_c: isotetradecanoyl-CDPdiacylglycerol:sn-glycerol-3-phosphate 3-phosphatidyltransferase | Glycerol-3-phosphate + CDP-1,2-diisotetradecanoylglycerol ⇌ CMP + Diisotetradecanoylphosphatidylglycerophosphate | cytosol | 2.7.8.5 | 1221538_._3_._peg_._1224 | -
rxn08792_c: lactate oxidation | L-Lactate + Ubiquinone-8 → Pyruvate + Ubiquinol-8 | cytosol | 1.1.2.3 | 1221538_._3_._peg_._315 or 1221538_._3_._peg_._771 | -
rxn03848_c: Biuret amidohydrolase | H2O + H+ + Biuret ⇌ CO2 + NH3 + Urea | cytosol | 3.5.1.84 | 1221538_._3_._peg_._1106 | -
rxn05450_c: 14-methyl-trans-pentadec-2-enoyl-ACP:NAD+ oxidoreductase (A-specific) | NADH + H+ + 14-methyl-trans-pentadec-2-enoyl-ACP → NAD + 14-methyl-pentadecanoyl-ACP | cytosol | 1.3.1.0 | 1221538_._3_._peg_._730 | -
rxn03406_c: Undecaprenyl-diphospho-N-acetylmuramoyl-(N-acetylglucosamine)- | ATP + NH3 + Undecaprenyl-diphospho-N-acetylmuramoyl-(N-acetylglucosamine)-L-alanyl-D-glutamyl-L-lysyl-D-alanyl-D-alanine → ADP + Phosphate + H+ + Undecaprenyl-diphospho-N-acetylmuramoyl-(N-acetylglucosamine)-L-alanyl-D-glutaminyl-L-lysyl-D-alanyl-D-alanine | cytosol | 6.3.1.2 | 1221538_._3_._peg_._534 | -
rxn05448_c: 10-methyl-trans-undec-2-enoyl-ACP:NAD+ oxidoreductase (A-specific) | NADH + H+ + 10-methyl-trans-undec-2-enoyl-ACP → NAD + 10-methyl-undecanoyl-ACP | cytosol | 1.3.1.0 | 1221538_._3_._peg_._730 | -
rxn05425_c: 10-methyl-undecanoyl-ACP:malonyl-[acyl-carrier-protein] C-acyltransferase (decarboxylating) | Malonyl-acyl-carrierprotein- + 10-methyl-undecanoyl-ACP → CO2 + ACP + 12-methyl-3-oxo-tridecanoyl-ACP | cytosol | 2.3.1.0 | 1221538_._3_._peg_._720 and 1221538_._3_._peg_._724 | -
rxn05446_c: 6-methyl-trans-hept-2-enoyl-ACP:NAD+ oxidoreductase (A-specific) | NADH + H+ + 6-methyl-trans-hept-2-enoyl-ACP → NAD + 6-methyl-heptanoyl-ACP | cytosol | 1.3.1.0 | 1221538_._3_._peg_._730 | -
rxn05417_c: 6-methyl-heptanoyl-ACP:malonyl-[acyl-carrier-protein] C-acyltransferase (decarboxylating) | Malonyl-acyl-carrierprotein- + 6-methyl-heptanoyl-ACP → CO2 + ACP + 8-methyl-3-oxo-nonanoyl-ACP | cytosol | 2.3.1.0 | 1221538_._3_._peg_._720 and 1221538_._3_._peg_._724 | -
rxn09562_c: guanylate kinase (GMP:dATP) | H+ + dATP + GMP ⇌ GDP + dADP | cytosol | - | 1221538_._3_._peg_._966 | -
rxn03282_c: rxn03282 | NAD + 5beta-Cholestane-3alpha,7alpha,26-triol ⇌ NADH + H+ + 3alpha,7alpha-Dihydroxy-5beta-cholestan-26-al | cytosol | 1.1.1.1 | 1221538_._3_._peg_._274 or 1221538_._3_._peg_._275 or 1221538_._3_._peg_._483 | -
rxn13784_c: RNA transcription | → RNA transcription | cytosol | - | 1221538_._3_._peg_._153 and 1221538_._3_._peg_._189 and 1221538_._3_._peg_._22 and 1221538_._3_._peg_._23 and 1221538_._3_._peg_._593 and 1221538_._3_._peg_._612 and 1221538_._3_._peg_._613 and 1221538_._3_._peg_._646 and 1221538_._3_._peg_._981 | -
rxn02584_c: N-Methylhexanamide amidohydrolase | H2O + N-Methylhexanamide ⇌ Methanamine + Hexanoate | cytosol | 3.5.1.39 | 1221538_._3_._peg_._1225 | -
rxn08306_c: CDP-diacylglycerol synthetase (n-C12:0) | CTP + 1,2-didodecanoyl-sn-glycerol 3-phosphate ⇌ PPi + H+ + CDP-1,2-didodecanoylglycerol | cytosol | 2.7.7.41 | 1221538_._3_._peg_._194 | -
rxn09108_c: Phosphatidylglycerol synthase (n-C12:0) | Glycerol-3-phosphate + CDP-1,2-didodecanoylglycerol ⇌ CMP + Phosphatidylglycerophosphate didodecanoyl | cytosol | 2.7.8.5 | 1221538_._3_._peg_._1224 | -
rxn00013_c: D-Glucose-1-phosphate:D-glucose-1-phosphate 6-phosphotransferase | 2 H+ + 2 Glucose-1-phosphate ⇌ D-Glucose + D-glucose-1,6-biphosphate | cytosol | 2.7.1.41 | 1221538_._3_._peg_._856 | -
rxn00223_c: D-glucose aldose-ketose-isomerase | D-Glucose ⇌ D-Fructose | cytosol | 5.3.1.5 | 1221538_._3_._peg_._870 | -
rxn00547_c: ATP:D-fructose 6-phosphotransferase | ATP + D-Fructose ⇌ ADP + H+ + D-fructose-6-phosphate | cytosol | 2.7.1.1, 2.7.1.4 | 1221538_._3_._peg_._869 | -
rxn00557_c: ITP:D-fructose-6-phosphate 1-phosphotransferase | ITP + D-fructose-6-phosphate ⇌ H+ + IDP + D-fructose-1,6-bisphosphate | cytosol | 2.7.1.11 | 1221538_._3_._peg_._211 or 1221538_._3_._peg_._307 | -
rxn00556_c: UTP:D-fructose-6-phosphate 1-phosphotransferase | UTP + D-fructose-6-phosphate ⇌ UDP + H+ + D-fructose-1,6-bisphosphate | cytosol | 2.7.1.11 | 1221538_._3_._peg_._211 or 1221538_._3_._peg_._307 | -
rxn04043_c: ADP:D-fructose-6-phosphate 1-phosphotransferase | ADP + D-fructose-6-phosphate ⇌ AMP + 2 H+ + D-fructose-1,6-bisphosphate | cytosol | 2.7.1.146 | 1221538_._3_._peg_._1003 | -
rxn00554_c: CTP:D-fructose-6-phosphate 1-phosphotransferase | CTP + D-fructose-6-phosphate ⇌ H+ + CDP + D-fructose-1,6-bisphosphate | cytosol | 2.7.1.11 | 1221538_._3_._peg_._211 or 1221538_._3_._peg_._307 | -
rxn00558_c: D-glucose-6-phosphate aldose-ketose-isomerase | D-glucose-6-phosphate ⇌ D-fructose-6-phosphate | cytosol | 5.3.1.9 | 1221538_._3_._peg_._870 | -
rxn03618_c: formaldehyde:NAD+ oxidoreductase (mycothiol-formylating) | NAD + Formaldehyde + Mycothiol ⇌ NADH + H+ + S-Formylmycothiol | cytosol | 1.2.1.-, 1.2.1.66 | 1221538_._3_._peg_._31 | -
rxn01133_c: Acetyl-CoA:maltose O-acetyltransferase | Acetyl-CoA + Maltose → CoA + Acetyl-maltose | cytosol | 2.3.1.79 | 1221538_._3_._peg_._519 | -
rxn12643_c: aminopeptidase | H2O + Ala-Leu → L-Alanine + L-Leucine | cytosol | 3.4.13.18 | 1221538_._3_._peg_._515 | -
rxn05872_c: Secondary_alcohol:NAD+ oxidoreductase | NAD + Secondary alcohol ⇌ NADH + H+ + Ketone | cytosol | 1.1.1.1 | 1221538_._3_._peg_._274 or 1221538_._3_._peg_._275 or 1221538_._3_._peg_._483 | -
rxn13782_c: Protein biosynthesis | → Protein biosynthesis | cytosol | - | 1221538_._3_._peg_._1090 and 1221538_._3_._peg_._1143 and 1221538_._3_._peg_._1144 and 1221538_._3_._peg_._1209 and 1221538_._3_._peg_._1214 and 1221538_._3_._peg_._122 and 1221538_._3_._peg_._123 and 1221538_._3_._peg_._1236 and 1221538_._3_._peg_._155 and 1221538_._3_._peg_._156 and 1221538_._3_._peg_._162 and 1221538_._3_._peg_._167 and 1221538_._3_._peg_._200 and 1221538_._3_._peg_._217 and 1221538_._3_._peg_._308 and 1221538_._3_._peg_._594 and 1221538_._3_._peg_._601 and 1221538_._3_._peg_._603 and 1221538_._3_._peg_._605 and 1221538_._3_._peg_._616 and 1221538_._3_._peg_._617 and 1221538_._3_._peg_._619 and 1221538_._3_._peg_._620 and 1221538_._3_._peg_._621 and 1221538_._3_._peg_._622 and 1221538_._3_._peg_._623 and 1221538_._3_._peg_._624 and 1221538_._3_._peg_._625 and 1221538_._3_._peg_._626 and 1221538_._3_._peg_._627 and 1221538_._3_._peg_._628 and 1221538_._3_._peg_._629 and 1221538_._3_._peg_._630 and 1221538_._3_._peg_._631 and 1221538_._3_._peg_._632 and 1221538_._3_._peg_._633 and 1221538_._3_._peg_._634 and 1221538_._3_._peg_._635 and 1221538_._3_._peg_._636 and 1221538_._3_._peg_._637 and 1221538_._3_._peg_._638 and 1221538_._3_._peg_._639 and 1221538_._3_._peg_._643 and 1221538_._3_._peg_._644 and 1221538_._3_._peg_._645 and 1221538_._3_._peg_._647 and 1221538_._3_._peg_._652 and 1221538_._3_._peg_._653 and 1221538_._3_._peg_._664 and 1221538_._3_._peg_._669 and 1221538_._3_._peg_._67 and 1221538_._3_._peg_._683 and 1221538_._3_._peg_._699 and 1221538_._3_._peg_._705 and 1221538_._3_._peg_._758 and 1221538_._3_._peg_._759 and 1221538_._3_._peg_._767 and 1221538_._3_._peg_._768 and 1221538_._3_._peg_._840 and 1221538_._3_._peg_._846 and 1221538_._3_._peg_._897 and 1221538_._3_._peg_._918 and 1221538_._3_._peg_._920 and 1221538_._3_._peg_._921 and 1221538_._3_._peg_._932 and 1221538_._3_._peg_._941 and 1221538_._3_._peg_._942 and 1221538_._3_._peg_._954 and 1221538_._3_._peg_._956 and 1221538_._3_._peg_._970 and 1221538_._3_._peg_._975 and 1221538_._3_._peg_._986 and 1221538_._3_._peg_._990 | -
rxn08310_c: CDP-diacylglycerol synthetase (n-C16:1) | CTP + 1,2-dihexadec-9-enoyl-sn-glycerol 3-phosphate ⇌ PPi + H+ + CDP-1,2-dihexadec-9-enoylglycerol | cytosol | 2.7.7.41 | 1221538_._3_._peg_._194 | -
rxn09112_c: Phosphatidylglycerol synthase (n-C16:1) | Glycerol-3-phosphate + CDP-1,2-dihexadec-9-enoylglycerol ⇌ CMP + Phosphatidylglycerophosphate dihexadec-9-enoyl | cytosol | 2.7.8.5 | 1221538_._3_._peg_._1224 | -
rxn10224_c: anteisopentadecanoyl-phosphatidate cytidylyltransferase | CTP + 1,2-dianteisopentadecanoyl-sn-glycerol 3-phosphate ⇌ PPi + H+ + CDP-1,2-dianteisopentadecanoylglycerol | cytosol | 2.7.7.41 | 1221538_._3_._peg_._194 | -
rxn10263_c: anteisopentadecanoyl-CDPdiacylglycerol:sn-glycerol-3-phosphate 3-phosphatidyltransferase | Glycerol-3-phosphate + CDP-1,2-dianteisopentadecanoylglycerol ⇌ CMP + Dianteisopentadecanoylphosphatidylglycerophosphate | cytosol | 2.7.8.5 | 1221538_._3_._peg_._1224 | -
rxn02737_c: UDPglucosamine 4-epimerase | UDP-glucosamine ⇌ UDP-galactosamine | cytosol | 5.1.3.16 | 1221538_._3_._peg_._416 | -
rxn00265_c: citrate oxaloacetate-lyase (forming acetate from the pro-S carboxymethyl group of citrate) | Citrate ⇌ Acetate + Oxaloacetate | cytosol | 4.1.3.6 | 1221538_._3_._peg_._584 or 1221538_._3_._peg_._583 or 1221538_._3_._peg_._585 | -
rxn01754_c: ATP:erythritol 4-phosphotransferase | ATP + Phycite ⇌ ADP + D-Erythritol 4-phosphate | cytosol | 2.7.1.27 | 1221538_._3_._peg_._438 or 1221538_._3_._peg_._849 | -
rxn05460_c: 3-Oxooctodecanoyl-ACP:malonyl-[acyl-carrier-protein] C-acyltransferase (decarboxylating) | hexadecanoyl-acp + Malonyl-acyl-carrierprotein- → CO2 + ACP + 3-Oxooctodecanoyl-ACP | cytosol | 2.3.1.0 | 1221538_._3_._peg_._720 and 1221538_._3_._peg_._724 | -
rxn04132_c: rxn04132 | H2O + 5-Hydroxyisourate → CO2 + H+ + (R)-Allantoin | cytosol | - | - | -
rxn06197_c: ATP:protein-L-histidine N(pi)-phosphotransferase | ATP + Protein histidine ⇌ ADP + H+ + Protein N-pros-phosphohistidine | cytosol | 2.7.13.1 | 1221538_._3_._peg_._1259 | -
rxn08312_c: CDP-diacylglycerol synthetase (n-C18:1) | CTP + 1,2-dioctadec-11-enoyl-sn-glycerol 3-phosphate ⇌ PPi + H+ + CDP-1,2-dioctadec-11-enoylglycerol | cytosol | 2.7.7.41 | 1221538_._3_._peg_._194 | -
rxn09114_c: Phosphatidylglycerol synthase (n-C18:1) | Glycerol-3-phosphate + CDP-1,2-dioctadec-11-enoylglycerol ⇌ CMP + Phosphatidylglycerophosphate dioctadec-11-enoyl | cytosol | 2.7.8.5 | 1221538_._3_._peg_._1224 | -
rxn06750_c: rxn06750 | CMP-N-acetylneuraminate + GM2 ⇌ CMP + H+ + GD2 | cytosol | 2.4.99.8 | 1221538_._3_._peg_._963 | -
rxn08309_c: CDP-diacylglycerol synthetase (n-C16:0) | CTP + 1,2-dihexadecanoyl-sn-glycerol 3-phosphate ⇌ PPi + H+ + CDP-1,2-dihexadecanoylglycerol | cytosol | 2.7.7.41 | 1221538_._3_._peg_._194 | -
rxn09111_c: Phosphatidylglycerol synthase (n-C16:0) | Glycerol-3-phosphate + CDP-1,2-dihexadecanoylglycerol ⇌ CMP + Phosphatidylglycerophosphate dihexadecanoyl | cytosol | 2.7.8.5 | 1221538_._3_._peg_._1224 | -
rxn05445_c: 4-methyl-trans-pent-2-enoyl-ACP:NAD+ oxidoreductase (A-specific) | NADH + H+ + 4-methyl-trans-pent-2-enoyl-ACP → NAD + 4-methyl-pentanoyl-ACP | cytosol | 1.3.1.0 | 1221538_._3_._peg_._730 | -
rxn05413_c: 4-methyl-pentanoyl-ACP:malonyl-[acyl-carrier-protein] C-acyltransferase (decarboxylating) | Malonyl-acyl-carrierprotein- + 4-methyl-pentanoyl-ACP → CO2 + ACP + 6-methyl-3-oxo-heptanoyl-ACP | cytosol | 2.3.1.0 | 1221538_._3_._peg_._720 and 1221538_._3_._peg_._724 | -
rxn05882_c: 2-oxo-acid carboxy-lyase (aldehyde-forming) | H+ + 2-Oxo acid ⇌ CO2 + RCHO | cytosol | 4.1.1.1 | 1221538_._3_._peg_._570 | -
rxn05449_c: 12-methyl-trans-tridec-2-enoyl-ACP:NAD+ oxidoreductase (A-specific) | NADH + H+ + 12-methyl-trans-tridec-2-enoyl-ACP → NAD + 12-methyl-tridecanoyl-ACP | cytosol | 1.3.1.0 | 1221538_._3_._peg_._730 | -
rxn05429_c: 12-methyl-tridecanoyl-ACP:malonyl-[acyl-carrier-protein] C-acyltransferase (decarboxylating) | Malonyl-acyl-carrierprotein- + 12-methyl-tridecanoyl-ACP → CO2 + ACP + 14-methyl-3-oxo-pentadecanoyl-ACP | cytosol | 2.3.1.0 | 1221538_._3_._peg_._720 and 1221538_._3_._peg_._724 | -
rxn06870_c: [Protein]-L-serine epimerase | Protein serine ⇌ [Protein]-D-serine | cytosol | 5.1.1.16 | 1221538_._3_._peg_._1244 | -
rxn06728_c: CMP-N-acetylneuraminate:alpha-N-acetylneuraminyl-2,3-beta-D-galactoside alpha-2,8-N-acetylneuraminyltransferase | CMP-N-acetylneuraminate + alpha-N-Acetylneuraminyl-2,3-beta-D-galactosyl-R ⇌ CMP + H+ + alpha-N-Acetylneuraminyl-2,8-alpha-N-acetylneuraminyl-2,3-beta-D- galactosyl-R | cytosol | 2.4.99.8 | 1221538_._3_._peg_._963 | -
rxn02391_c: Lysolecithin 2,3-acylmutase | 3-Lysolecithin ⇌ 2-Lysolecithin | cytosol | 5.4.1.1 | 1221538_._3_._peg_._835 | -
rxn10223_c: isopentadecanoyl-phosphatidate cytidylyltransferase | CTP + 1,2-diisopentadecanoyl-sn-glycerol 3-phosphate ⇌ PPi + H+ + CDP-1,2-diisopentadecanoylglycerol | cytosol | 2.7.7.41 | 1221538_._3_._peg_._194 | -
rxn10262_c: isopentadecanoyl-CDPdiacylglycerol:sn-glycerol-3-phosphate 3-phosphatidyltransferase | Glycerol-3-phosphate + CDP-1,2-diisopentadecanoylglycerol ⇌ CMP + Diisopentadecanoylphosphatidylglycerophosphate | cytosol | 2.7.8.5 | 1221538_._3_._peg_._1224 | -
rxn01480_c: 3-Hydroxy-2-methylpropanoate:NAD+ oxidoreductase | NAD + 3-Hydroxyisobutyrate ⇌ NADH + H+ + 3-Oxo-2-methylpropanoate | cytosol | 1.1.1.31 | 1221538_._3_._peg_._852 | -
rxn05447_c: 8-methyl-trans-non-2-enoyl-ACP:NAD+ oxidoreductase (A-specific) | NADH + H+ + 8-methyl-trans-non-2-enoyl-ACP → NAD + 8-methyl-nonanoyl-ACP | cytosol | 1.3.1.0 | 1221538_._3_._peg_._730 | -
rxn05421_c: 8-methyl-nonanoyl-ACP:malonyl-[acyl-carrier-protein] C-acyltransferase (decarboxylating) | Malonyl-acyl-carrierprotein- + 8-methyl-nonanoyl-ACP → CO2 + ACP + 10-methyl-3-oxo-undecanoyl-ACP | cytosol | 2.3.1.0 | 1221538_._3_._peg_._720 and 1221538_._3_._peg_._724 | -
rxn03409_c: Undecaprenyl-diphospho-N-acetylmuramoyl-(N-acetylglucosamine)- | ATP + NH3 + Undecaprenyl-diphospho-N-acetylmuramoyl--N-acetylglucosamine-L-ala-D-glu-meso-2-6-diaminopimeloyl-D-ala-D-ala → ADP + Phosphate + H+ + Undecaprenyl-diphospho-N-acetylmuramoyl-(N-acetylglucosamine)-L-alanyl-D-glutaminyl-meso-2,6-diaminopimeloyl-D-alanyl-D-alanine | cytosol | 6.3.1.2 | 1221538_._3_._peg_._534 | -
rxn10052_c: adenylate kinase (Inorganic triphosphate) | AMP + Triphosphate ⇌ ADP + PPi | cytosol | - | 1221538_._3_._peg_._641 | -
rxn04133_c: rxn04133 | H2O + 5-Hydroxyisourate → CO2 + H+ + Allantoin | cytosol | - | - | -
rxn09296_c: hydrogen peroxide reductase (thioredoxin) | H2O2 + trdrd → 2 H2O + trdox | cytosol | 1.11.1.- | Thioredoxin or Thioredoxin | -
rxn05464_c: trans-Octodec-2-enoyl-ACP:NAD+ oxidoreductase (A-specific) | NADH + H+ + trans-Octodec-2-enoyl-ACP → NAD + Octodecanoyl-ACP | cytosol | 1.3.1.0 | 1221538_._3_._peg_._730 | -
rxn06759_c: rxn06759 | CMP-N-acetylneuraminate + GM1 ⇌ CMP + H+ + GD1b | cytosol | 2.4.99.8 | 1221538_._3_._peg_._963 | -
rxn08307_c: CDP-diacylglycerol synthetase (n-C14:0) | CTP + 1,2-ditetradecanoyl-sn-glycerol 3-phosphate ⇌ PPi + H+ + CDP-1,2-ditetradecanoylglycerol | cytosol | 2.7.7.41 | 1221538_._3_._peg_._194 | -
rxn09109_c: Phosphatidylglycerol synthase (n-C14:0) | Glycerol-3-phosphate + CDP-1,2-ditetradecanoylglycerol ⇌ CMP + Phosphatidylglycerophosphate ditetradecanoyl | cytosol | 2.7.8.5 | 1221538_._3_._peg_._1224 | -
rxn12224_c: 2-octaprenyl-6-methoxyphenol hydroxylase | O2 + 2-Octaprenyl-6-methoxyphenol → H2O + 2-Octaprenyl-6-methoxy-1,4-benzoquinone | cytosol | - | - | -
rxn04051_c: precorrin-6Y C5,15-methyltransferase (decarboxylating) | CO2 + 2 S-Adenosyl-homocysteine + H+ + Cobalt-precorrin 8 → 2 S-Adenosyl-L-methionine + Cobalt-precorrin 6B | cytosol | 2.1.1.132 | - | -
rxn04046_c: Cobalt-precorrin-2 C(20)-methyltransferase | S-Adenosyl-homocysteine + Cobalt-precorrin 3 → S-Adenosyl-L-methionine + 2 H+ + Cobalt-precorrin 2 | cytosol | 2.1.1.151 | - | -
rxn04049_c: precorrin-5 C1-methyltransferase | S-Adenosyl-homocysteine + H+ + Acetaldehyde + Cobalt-precorrin 6 → H2O + S-Adenosyl-L-methionine + Cobalt-precorrin 5 | cytosol | 2.1.1.- | - | -
rxn10954_c: Fatty acid biosynthesis (n-C18:0) | 16 NADPH + 15 H+ + Acetoacetyl-ACP + 7 Malonyl-acyl-carrierprotein- → 8 H2O + 16 NADP + 7 CO2 + 7 ACP + Octadecanoyl-ACP | cytosol | - | - | -
rxn08088_c: 1-octadecanoyl-sn-glycerol 3-phosphate O-acyltransferase (n-C18:0) | 2 H+ + Octadecanoyl-ACP + 1-octadecanoyl-sn-glycerol 3-phosphate → ACP + 1,2-dioctadecanoyl-sn-glycerol 3-phosphate | cytosol | 2.3.1.51 | - | -
rxn08551_c: glycerol-3-phosphate acyltransferase (C18:0) | H+ + Glycerol-3-phosphate + Octadecanoyl-ACP → ACP + 1-octadecanoyl-sn-glycerol 3-phosphate | cytosol | 2.3.1.15 | - | -
rxn12225_c: 2-octaprenylphenol hydroxylase | O2 + 2 2-Octaprenylphenol → 2 2-Octaprenyl-6-hydroxyphenol | cytosol | - | - | -
rxn09468_c: Fatty acid oxidation (double bond on even num. carbon), peroxisomal | 8 NADH + NADP + 9 Acetyl-CoA + 8 H2O2 + 8 H+ → 8 H2O + 8 NAD + NADPH + 8 O2 + 8 CoA + Octadecenoyl-CoA | cytosol | - | - | -
rxn09458_c: stearoyl-CoA desaturase (n-C18:0CoA -> n-C18:1CoA) | 2 H2O + NADP + Octadecenoyl-CoA → NADPH + O2 + 2 H+ + strcoa | cytosol | - | - | -
rxn03891_c: trans-hexaprenyltranstransferase | Isopentenyldiphosphate + all-trans-Hexaprenyl diphosphate → PPi + H+ + all-trans-Heptaprenyl diphosphate | cytosol | 2.5.1.-, 2.5.1.30 | - | -
rxn12008_c: rxn12008 | Isopentenyldiphosphate + all-trans-Heptaprenyl diphosphate → PPi + H+ + Farnesylfarnesylgeraniol | cytosol | 2.5.1.- | - | -
rxn13659_c: acyl-CoA dehydrogenase (isovaleryl-CoA) | NADH + H+ + Dimethylacryloyl-CoA → NAD + Isovaleryl-CoA | cytosol | 1.3.99.10 | - | -
rxn10197_c: TECA4S | H2O + 30 UDP-glucose + 30 UDP-N-acetyl-D-galactosamine → 30 UDP + 30 H+ + 30 UMP + tcam | cytosol | - | - | -
rxn10482_c: cob(II)yrinic acid a,c-diamide reductase | NAD + H+ + 2 Cob(I)yrinate diamide → NADH + 2 Cob(II)yrinate diamide | cytosol | - | - | -
rxn13661_c: S-adenosylmethione:2-demthylmenaquinone methyltransferase (menaquinone 7) | S-Adenosyl-homocysteine + H+ + Menaquinone 7 → S-Adenosyl-L-methionine + 2dmmq7 | cytosol | - | - | -
rxn05267_c: 1,4-dihydroxy-2-naphthoate octaprenyltransferase | NADH + CO2 + PPi + H+ + 2dmmq7 → NAD + 1-4-Dihydroxy-2-naphthoate + all-trans-Heptaprenyl diphosphate | cytosol | - | - | -
rxn10192_c: CDP-glycerol:poly(glycerophosphate) glycerophosphotransferase | 45 CDPglycerol + N-Acetyl-beta-D-mannosaminyl-1,4-N-acetyl-D- glucosaminyldiphosphoundecaprenol → 45 CMP + 45 H+ + Prenol-45n teichoic acid | cytosol | 2.7.8.12 | - | -
rxn10191_c: D-alanine-poly(phosphoribitol) ligase | 45 ATP + 45 D-Alanine + Prenol-45n teichoic acid → 45 PPi + 45 AMP + 90 H+ + Prenol-45n teichoic acid-alanine substituted | cytosol | 6.1.1.13 | - | -
rxn10193_c: Poly(glycerol-phosphate) alpha-glucosyltransferase | 45 UDP-glucose + Prenol-45n teichoic acid → 45 UDP + Prenol-45n teichoic acid-glucose substituted | cytosol | 2.4.1.52 | - | -
rxn06672_c: biotin-carboxyl-carrier-protein:carbon-dioxide ligase (ADP-forming) | ATP + H2CO3 + Holo-[carboxylase] ⇌ ADP + Phosphate + H+ + Carboxybiotin-carboxyl-carrier protein | cytosol | 6.3.4.14 | 1221538_._3_._peg_._727 | -
rxn06673_c: Acetyl-CoA:carbon-dioxide ligase (ADP-forming) | Acetyl-CoA + Carboxybiotin-carboxyl-carrier protein → Malonyl-CoA + Holo-[carboxylase] | cytosol | 6.4.1.2 | 1221538_._3_._peg_._728 and 1221538_._3_._peg_._729 | -
rxn08793_c: L-Lactate dehydrogenase (menaquinone) | L-Lactate + Menaquinone 8 → Pyruvate + Menaquinol 8 | cytosol | 1.1.2.3 | 1221538_._3_._peg_._315 or 1221538_._3_._peg_._771 | -
rxn13648_c: nitrite Reductase (Menaquinole-8, periplasm) | 2 H+ + Nitrite + 3 Menaquinol 8 → 2 H2O + NH3 + 3 Menaquinone 8 | cytosol | - | - | -